NH3 transport in an organism or community that the file does not name
Subsystem of athaliana (AuReMe/aureme_docker), a genome-scale metabolic model of an organism or community that the file does not name. It holds 3 reactions and 2 genes.

1. ammonium transporter, ATAMT1;2
   NH3_c [cytosol] ⇌ NH3_ext [external]
   Genes: AT1G64780

2. ammonium transporter, ATAMT1;2
   NH3_c [cytosol] ⇌ NH3_m [mitochondrion]
   Genes: AT1G64780

3. See genes/transporters worksheet
   NH3_c [cytosol] ⇌ NH3_p [plastid]
   Genes: AT3G24290

Genes: AT1G64780, AT3G24290